Biosynthesis of secondary metabolites - Francisella tularensis subsp. holarctica F92 (part 2 of 2)
KEGG pathway fts01110
Organism: Francisella tularensis subsp. holarctica F92 (Prokaryotes > Bacteria > other Gammaproteobacteria > Francisella)
Projected from a reference pathway through KEGG orthologs, so not all of it need apply to this organism.
Only part of this genome's gene assignments is listed here.

Further reactions:
* trans,trans-Farnesyl diphosphate <=> di-trans,poly-cis-Undecaprenyl diphosphate. trans,trans-Farnesyl diphosphate + 8 Isopentenyl diphosphate <=> di-trans,poly-cis-Undecaprenyl diphosphate + 8 Diphosphate (R06447, EC 2.5.1.31). Catalysed by undecaprenyl diphosphate synthase: F92_01265.
* trans,trans-Farnesyl diphosphate <=> all-trans-Octaprenyl diphosphate. trans,trans-Farnesyl diphosphate + 5 Isopentenyl diphosphate <=> all-trans-Octaprenyl diphosphate + 5 Diphosphate (R09248, EC 2.5.1.90). Catalysed by octaprenyl-diphosphate synthase: F92_05770.
* Acyl-carrier protein + Malonyl-CoA <=> Malonyl-[acyl-carrier protein]. Malonyl-CoA + Acyl-carrier protein <=> CoA + Malonyl-[acyl-carrier protein] (R01626, EC 2.3.1.39). Catalysed by [acyl-carrier-protein] S-malonyltransferase: F92_06305.
* Acetyl-CoA <=> Malonyl-CoA. ATP + Acetyl-CoA + HCO3- <=> ADP + Orthophosphate + Malonyl-CoA (R00742, EC 6.4.1.2). Catalysed by acetyl-CoA carboxylase, biotin carboxylase subunit: F92_08810; acetyl-CoA carboxylase carboxyl transferase subunit alpha: F92_01595; acetyl-CoA carboxylase carboxyl transferase subunit beta: F92_07255; acetyl-CoA carboxylase biotin carboxyl carrier protein: F92_08815.
* Acetaldehyde <=> Acetate. Acetaldehyde + NAD+ + H2O <=> Acetate + NADH + H+ (R00710, EC 1.2.1.3). Catalysed by aldehyde dehydrogenase (NAD+): F92_05580.
* Acetate <=> Acetyl-CoA. ATP + Acetate + CoA <=> AMP + Diphosphate + Acetyl-CoA (R00235, EC 6.2.1.1). Catalysed by acetyl-CoA synthetase: F92_07530.
* Propanoyl-CoA + Acetyl-CoA <=> 2-Methylacetoacetyl-CoA. Propanoyl-CoA + Acetyl-CoA <=> CoA + 2-Methylacetoacetyl-CoA (R00927, EC 2.3.1.16). Catalysed by acetyl-CoA acyltransferase: F92_03180.
* Malonyl-CoA <=> Dodecanoyl-[acyl-carrier protein]. Malonyl-CoA + Acetyl-CoA <=> Dodecanoyl-[acyl-carrier protein] (R11671). Catalysed by 3-oxoacyl-[acyl-carrier protein] reductase: F92_06300; enoyl-[acyl-carrier protein] reductase I: F92_08030; [acyl-carrier-protein] S-malonyltransferase: F92_06305.
* L-Aspartate <=> Oxaloacetate. L-Aspartate + 2-Oxoglutarate <=> Oxaloacetate + L-Glutamate (R00355, EC 2.6.1.1). Catalysed by aspartate aminotransferase: F92_02090.
* Oxaloacetate <=> Phosphoenolpyruvate. ATP + Oxaloacetate <=> ADP + Phosphoenolpyruvate + CO2 (R00341, EC 4.1.1.49). Catalysed by phosphoenolpyruvate carboxykinase (ATP): F92_08940.
* Pyruvate <=> Phosphoenolpyruvate. ATP + Pyruvate <=> ADP + Phosphoenolpyruvate (R00200, EC 2.7.1.40). Catalysed by pyruvate kinase: F92_06345.
* Pyruvate <=> Acetyl-CoA. Pyruvate + CoA + NAD+ <=> Acetyl-CoA + CO2 + NADH + H+ (R00209, EC 1.2.1.104). Catalysed by pyruvate dehydrogenase E1 component: aceE (F92_01665); dihydrolipoyl dehydrogenase: F92_01675; pyruvate dehydrogenase E2 component (dihydrolipoyllysine-residue acetyltransferase): F92_01670.
* Sinapyl alcohol <=> Syringyl lignin (R03919, EC 1.11.1.21). Catalysed by catalase-peroxidase: F92_08335.
* L-Tyrosine <=> 3-(4-Hydroxyphenyl)pyruvate. L-Tyrosine + 2-Oxoglutarate <=> 3-(4-Hydroxyphenyl)pyruvate + L-Glutamate (R00734, EC 2.6.1.1). Catalysed by aspartate aminotransferase: F92_02090.
* Coniferyl alcohol <=> Guaiacyl lignin (R02596, EC 1.11.1.21). Catalysed by catalase-peroxidase: F92_08335.
* 4-Coumaryl alcohol <=> p-Hydroxyphenyl lignin (R04007, EC 1.11.1.21). Catalysed by catalase-peroxidase: F92_08335.
* Dimethylallyl diphosphate <=> tRNA containing 6-isopentenyladenosine. Dimethylallyl diphosphate + tRNA adenine <=> Diphosphate + tRNA containing 6-isopentenyladenosine (R01122, EC 2.5.1.75). Catalysed by tRNA dimethylallyltransferase: miaA (F92_04950).
* Dimethylallyl diphosphate <=> 1-Hydroxy-2-methyl-2-butenyl 4-diphosphate. Dimethylallyl diphosphate + 2 Oxidized ferredoxin + H2O <=> 1-Hydroxy-2-methyl-2-butenyl 4-diphosphate + 2 Reduced ferredoxin + 2 H+ (R08210, EC 1.17.7.4). Catalysed by 4-hydroxy-3-methylbut-2-en-1-yl diphosphate reductase: ispH.
* 6-Amino-6-deoxyfutalosine <=> Dehypoxanthine futalosine. 6-Amino-6-deoxyfutalosine + H2O <=> Dehypoxanthine futalosine + Adenine (R10668, EC 3.2.2.30). Catalysed by adenosylhomocysteine/aminodeoxyfutalosine nucleosidase: F92_02515.
* L-Histidine <=> Histamine. L-Histidine <=> Histamine + CO2 (R01167, EC 4.1.1.22). Catalysed by histidine decarboxylase: F92_05160.
* 2-Oxoglutarate <=> Succinyl-CoA. 2-Oxoglutarate + CoA + NAD+ <=> Succinyl-CoA + CO2 + NADH + H+ (R08549, EC 1.2.1.105). Catalysed by 2-oxoglutarate dehydrogenase E1 component: sucA (F92_09885); dihydrolipoyl dehydrogenase: F92_01675; 2-oxoglutarate dehydrogenase E2 component (dihydrolipoamide succinyltransferase): F92_09880.
* Uroporphyrinogen I <=> Coproporphyrinogen I. Uroporphyrinogen I <=> Coproporphyrinogen I + 4 CO2 (R04972, EC 4.1.1.37). Catalysed by uroporphyrinogen decarboxylase: hemE.
* Heme <=> Heme O. Heme + H2O + trans,trans-Farnesyl diphosphate <=> Heme O + Diphosphate (R07411, EC 2.5.1.141). Catalysed by heme o synthase: F92_01090.
* 3-Phospho-D-glycerate <=> 3-Phospho-D-glyceroyl phosphate. ATP + 3-Phospho-D-glycerate <=> ADP + 3-Phospho-D-glyceroyl phosphate (R01512, EC 2.7.2.3). Catalysed by phosphoglycerate kinase: pgk (F92_06340).
* 3-Phospho-D-glycerate <=> 3-Phosphonooxypyruvate. 3-Phospho-D-glycerate + NAD+ <=> 3-Phosphonooxypyruvate + NADH + H+ (R01513, EC 1.1.1.95). Catalysed by D-3-phosphoglycerate dehydrogenase / 2-oxoglutarate reductase: F92_03920.
* L-Serine <=> Pyruvate. L-Serine <=> Pyruvate + Ammonia (R00220, EC 4.3.1.17). Catalysed by L-serine dehydratase: F92_07380.
* O-Phospho-L-serine <=> 3-Phosphonooxypyruvate. O-Phospho-L-serine + 2-Oxoglutarate <=> 3-Phosphonooxypyruvate + L-Glutamate (R04173, EC 2.6.1.52). Catalysed by phosphoserine aminotransferase: F92_05625.
* 2-(2'-Methylthio)ethylmalic acid <=> 3-(2'-Methylthio)ethylmalic acid (R08620, EC 4.2.1.170). Catalysed by 3-isopropylmalate/(R)-2-methylmalate dehydratase large subunit: F92_10455.
* 2-Oxo-5-methylthiopentanoic acid <=> Homomethionine. 2-Oxo-5-methylthiopentanoic acid + L-Amino acid <=> Homomethionine + 2-Oxo acid (R08622, EC 2.6.1.-). Catalysed by branched-chain amino acid aminotransferase: F92_00725.
* 2-Phospho-D-glycerate <=> Phosphoenolpyruvate. 2-Phospho-D-glycerate <=> Phosphoenolpyruvate + H2O (R00658, EC 4.2.1.11). Catalysed by enolase 1/2/3: eno (F92_08455).
* 2-Phospho-D-glycerate <=> 3-Phospho-D-glycerate (R01518, EC 5.4.2.12). Catalysed by 2,3-bisphosphoglycerate-independent phosphoglycerate mutase: F92_08270.
* Ammonia <=> L-Glutamine. L-Glutamine + H2O <=> L-Glutamate + Ammonia (R00256, EC 3.5.1.2, 6.3.5.5). Catalysed by glutaminase: F92_10510; carbamoyl-phosphate synthase large subunit: carB; carbamoyl-phosphate synthase small subunit: F92_00180.
* L-Proline <=> (S)-1-Pyrroline-5-carboxylate. L-Proline + NAD+ <=> (S)-1-Pyrroline-5-carboxylate + NADH + H+ (R01248, EC 1.5.1.2). Catalysed by pyrroline-5-carboxylate reductase: F92_02995.
* L-Proline <=> (S)-1-Pyrroline-5-carboxylate. L-Proline + NADP+ <=> (S)-1-Pyrroline-5-carboxylate + NADPH + H+ (R01251, EC 1.5.1.2). Catalysed by pyrroline-5-carboxylate reductase: F92_02995.
* L-Proline <=> (S)-1-Pyrroline-5-carboxylate. L-Proline + Quinone <=> (S)-1-Pyrroline-5-carboxylate + Hydroquinone (R01253, EC 1.5.5.2). Catalysed by RHH-type transcriptional regulator, proline utilization regulon repressor / proline dehydrogenase / delta 1-pyrroline-5-carboxylate dehydrogenase: F92_04430.
* ATP + Glycerol <=> ADP + sn-Glycerol 3-phosphate (R00847, EC 2.7.1.30). Catalysed by glycerol kinase: glpK (F92_09115).
* Links D-Glyceraldehyde and D-Glycerate. D-Glyceraldehyde + NAD+ + H2O <=> D-Glycerate + NADH + H+ (R01752, EC 1.2.1.3). Catalysed by aldehyde dehydrogenase (NAD+): F92_05580.
* Phosphatidylserine <=> Phosphatidylethanolamine. Phosphatidylserine <=> Phosphatidylethanolamine + CO2 (R02055, EC 4.1.1.65). Catalysed by phosphatidylserine decarboxylase: psd (F92_02450).
* Phosphatidate <=> CDP-diacylglycerol. CTP + Phosphatidate <=> Diphosphate + CDP-diacylglycerol (R01799, EC 2.7.7.41). Catalysed by phosphatidate cytidylyltransferase: F92_01270.
* CDP-diacylglycerol <=> Phosphatidylcholine. CDP-diacylglycerol + Choline <=> CMP + Phosphatidylcholine (R05794, EC 2.7.8.24). Catalysed by phosphatidylcholine synthase: F92_02975.
* Phosphatidylcholine <=> 1,2-Diacyl-sn-glycerol. Phosphatidylcholine + H2O <=> 1,2-Diacyl-sn-glycerol + Choline phosphate (R01312, EC 3.1.4.3). Catalysed by phospholipase C: F92_00885.
* Phosphatidylethanolamine <=> 1,2-Diacyl-sn-glycerol. Phosphatidylethanolamine + H2O <=> 1,2-Diacyl-sn-glycerol + Ethanolamine phosphate (R02052, EC 3.1.4.3). Catalysed by phospholipase C: F92_00885.
* ADP <=> ATP. ATP + NDP <=> ADP + Nucleoside triphosphate (R00331, EC 2.7.4.6). Catalysed by nucleoside-diphosphate kinase: ndk (F92_07260).
* S-Adenosylmethioninamine + Putrescine <=> Spermidine. S-Adenosylmethioninamine + Putrescine <=> 5'-Methylthioadenosine + Spermidine (R01920, EC 2.5.1.16). Catalysed by spermidine synthase: F92_02710.
* L-Ornithine <=> L-Proline. L-Ornithine <=> L-Proline + Ammonia (R00671, EC 4.3.1.12). Catalysed by ornithine cyclodeaminase: F92_03155.
* sn-Glycerol 3-phosphate <=> Glycerone phosphate. sn-Glycerol 3-phosphate + NAD+ <=> Glycerone phosphate + NADH + H+ (R00842, EC 1.1.1.94). Catalysed by glycerol-3-phosphate dehydrogenase (NAD(P)+): gpsA (F92_02015).
* sn-Glycerol 3-phosphate <=> Glycerone phosphate. sn-Glycerol 3-phosphate + NADP+ <=> Glycerone phosphate + NADPH + H+ (R00844, EC 1.1.1.94). Catalysed by glycerol-3-phosphate dehydrogenase (NAD(P)+): gpsA.
* sn-Glycerol 3-phosphate <=> Glycerone phosphate. sn-Glycerol 3-phosphate + FAD <=> Glycerone phosphate + FADH2 (R00848, EC 1.1.5.3). Catalysed by glycerol-3-phosphate dehydrogenase: F92_09730.
* sn-Glycerol 3-phosphate <=> 1-Acyl-sn-glycerol 3-phosphate. Acyl phosphate + sn-Glycerol 3-phosphate <=> 1-Acyl-sn-glycerol 3-phosphate + Orthophosphate (R12241, EC 2.3.1.275). Catalysed by acyl phosphate:glycerol-3-phosphate acyltransferase: F92_04620.
* D-Ribulose 5-phosphate <=> D-Xylulose 5-phosphate (R01529, EC 5.1.3.1). Catalysed by ribulose-phosphate 3-epimerase: F92_07980.
* 2-Polyprenyl-6-methoxyphenol <=> 2-Polyprenyl-6-methoxy-1,4-benzoquinone. 2-Polyprenyl-6-methoxyphenol + Oxygen <=> 2-Polyprenyl-6-methoxy-1,4-benzoquinone + H2O (R08773, EC 1.14.13.-). Catalysed by 2-octaprenyl-6-methoxyphenol hydroxylase: F92_03985.
* 2-Polyprenyl-6-methoxy-1,4-benzoquinone <=> 2-Polyprenyl-3-methyl-6-methoxy-1,4-benzoquinone. 2-Polyprenyl-6-methoxy-1,4-benzoquinone + S-Adenosyl-L-methionine <=> 2-Polyprenyl-3-methyl-6-methoxy-1,4-benzoquinone + S-Adenosyl-L-homocysteine (R08774). Catalysed by demethylmenaquinone methyltransferase / 2-methoxy-6-polyprenyl-1,4-benzoquinol methylase: F92_02190.
* 2-Polyprenyl-3-methyl-6-methoxy-1,4-benzoquinone <=> 2-Polyprenyl-3-methyl-5-hydroxy-6-methoxy-1,4-benzoquinone. 2-Polyprenyl-3-methyl-6-methoxy-1,4-benzoquinone + Reduced acceptor + Oxygen <=> 2-Polyprenyl-3-methyl-5-hydroxy-6-methoxy-1,4-benzoquinone + Acceptor + H2O (R08775, EC 1.14.13.-). Catalysed by 3-demethoxyubiquinol 3-hydroxylase: F92_05460.
* D-Fructose 1,6-bisphosphate <=> Glycerone phosphate + D-Glyceraldehyde 3-phosphate (R01068, EC 4.1.2.13). Catalysed by fructose-bisphosphate aldolase, class II: F92_06350.
* D-Glyceraldehyde 3-phosphate <=> Glycerone phosphate (R01015, EC 5.3.1.1). Catalysed by triosephosphate isomerase (TIM): F92_09865.
* D-Glyceraldehyde 3-phosphate <=> 3-Phospho-D-glyceroyl phosphate. D-Glyceraldehyde 3-phosphate + Orthophosphate + NAD+ <=> 3-Phospho-D-glyceroyl phosphate + NADH + H+ (R01061, EC 1.2.1.12). Catalysed by glyceraldehyde 3-phosphate dehydrogenase (phosphorylating): F92_06335.
* D-Glyceraldehyde 3-phosphate + D-Fructose 6-phosphate <=> D-Erythrose 4-phosphate + D-Xylulose 5-phosphate. D-Fructose 6-phosphate + D-Glyceraldehyde 3-phosphate <=> D-Erythrose 4-phosphate + D-Xylulose 5-phosphate (R01067, EC 2.2.1.1). Catalysed by transketolase: F92_06330.
* D-Glyceraldehyde 3-phosphate + Sedoheptulose 7-phosphate <=> D-Xylulose 5-phosphate + D-Ribose 5-phosphate. Sedoheptulose 7-phosphate + D-Glyceraldehyde 3-phosphate <=> D-Ribose 5-phosphate + D-Xylulose 5-phosphate (R01641, EC 2.2.1.1). Catalysed by transketolase: F92_06330.
* D-Ribose 5-phosphate <=> 5-Phospho-alpha-D-ribose 1-diphosphate. ATP + D-Ribose 5-phosphate <=> AMP + 5-Phospho-alpha-D-ribose 1-diphosphate (R01049, EC 2.7.6.1). Catalysed by ribose-phosphate pyrophosphokinase: F92_05225.
* D-Ribose 5-phosphate <=> D-Ribulose 5-phosphate (R01056, EC 5.3.1.6). Catalysed by ribose 5-phosphate isomerase A: F92_04040.
* D-Glyceraldehyde 3-phosphate + Sedoheptulose 7-phosphate <=> D-Erythrose 4-phosphate + D-Fructose 6-phosphate. Sedoheptulose 7-phosphate + D-Glyceraldehyde 3-phosphate <=> D-Erythrose 4-phosphate + D-Fructose 6-phosphate (R08575, EC 2.2.1.2). Catalysed by transaldolase: F92_06115.
* D-Fructose 6-phosphate <=> D-Fructose 1,6-bisphosphate. D-Fructose 1,6-bisphosphate + H2O <=> D-Fructose 6-phosphate + Orthophosphate (R00762, EC 3.1.3.11). Catalysed by fructose-1,6-bisphosphatase II: glpX (F92_09425).
* 2-Oxoadipate <=> Glutaryl-CoA. 2-Oxoadipate + CoA + NAD+ <=> Glutaryl-CoA + CO2 + NADH + H+ (R01933, EC 1.2.1.-). Catalysed by dihydrolipoyl dehydrogenase: F92_01675; 2-oxoglutarate dehydrogenase E2 component (dihydrolipoamide succinyltransferase): F92_09880.
* Indole <=> L-Tryptophan. L-Serine + Indole <=> L-Tryptophan + H2O (R00674, EC 4.2.1.20). Catalysed by tryptophan synthase alpha chain: trpA; tryptophan synthase beta chain: F92_00550.
* S-Adenosyl-L-methionine <=> S-Adenosylmethioninamine. S-Adenosyl-L-methionine + H+ <=> S-Adenosylmethioninamine + CO2 (R00178, EC 4.1.1.50). Catalysed by S-adenosylmethionine decarboxylase: F92_02705.
* L-Arginine <=> Agmatine. L-Arginine <=> Agmatine + CO2 (R00566, EC 4.1.1.19). Catalysed by arginine decarboxylase: F92_02720.
* Agmatine <=> N-Carbamoylputrescine. Agmatine + H2O <=> N-Carbamoylputrescine + Ammonia (R01416, EC 3.5.3.12). Catalysed by agmatine deiminase: F92_02725.
* Prephenate <=> 3-(4-Hydroxyphenyl)pyruvate. Prephenate + NAD+ <=> 3-(4-Hydroxyphenyl)pyruvate + CO2 + NADH + H+ (R01728, EC 1.3.1.12). Catalysed by prephenate dehydrogenase: F92_00280.
* Isocitrate <=> Oxalosuccinate. Isocitrate + NADP+ <=> Oxalosuccinate + NADPH + H+ (R01899, EC 1.1.1.42). Catalysed by isocitrate dehydrogenase: F92_03210.
* Oxalosuccinate <=> 2-Oxoglutarate. Oxalosuccinate <=> 2-Oxoglutarate + CO2 (R00268, EC 1.1.1.42). Catalysed by isocitrate dehydrogenase: F92_03210.
* (S)-Malate <=> Fumarate. (S)-Malate <=> Fumarate + H2O (R01082, EC 4.2.1.2). Catalysed by fumarate hydratase, class I: F92_02860; fumarate hydratase, class II: fumC (F92_01205).
* D-Glucose 1-phosphate <=> alpha-D-Glucose 6-phosphate (R00959, EC 5.4.2.2). Catalysed by phosphoglucomutase: F92_02625.
* alpha-D-Glucose 6-phosphate <=> beta-D-Glucose 6-phosphate (R02739, EC 5.3.1.9). Catalysed by glucose-6-phosphate isomerase: pgi (F92_08200).
* alpha-D-Glucose 6-phosphate <=> beta-D-Fructose 6-phosphate (R02740, EC 5.3.1.9). Catalysed by glucose-6-phosphate isomerase: pgi.
* alpha-D-Glucose 6-phosphate <=> D-Fructose 6-phosphate (R13199, EC 5.3.1.9). Catalysed by glucose-6-phosphate isomerase: pgi.
* D-Glucose 1-phosphate <=> D-Glucose 6-phosphate (R08639, EC 5.4.2.2). Catalysed by phosphoglucomutase: F92_02625.
* D-Glucose 6-phosphate <=> D-Glucose. ATP + D-Glucose <=> ADP + D-Glucose 6-phosphate (R00299, EC 2.7.1.2). Catalysed by glucokinase: glk (F92_02185); glucokinase: F92_07080, F92_08475.
* D-Glucose 6-phosphate <=> D-Fructose 6-phosphate (R00771, EC 5.3.1.9). Catalysed by glucose-6-phosphate isomerase: pgi.
* 1D-myo-Inositol 3-phosphate <=> myo-Inositol. 1D-myo-Inositol 3-phosphate + H2O <=> myo-Inositol + Orthophosphate (R01187, EC 3.1.3.25). Catalysed by myo-inositol-1(or 4)-monophosphatase: F92_06265.
* Starch <=> D-Glucose 1-phosphate. Starch + Orthophosphate <=> Amylose + D-Glucose 1-phosphate (R02111, EC 2.4.1.1). Catalysed by glycogen phosphorylase: F92_02640; pullulanase: F92_02615.
* alpha,alpha-Trehalose <=> D-Glucose. alpha,alpha-Trehalose + H2O <=> 2 D-Glucose (R00010, EC 3.2.1.28). Catalysed by alpha,alpha-trehalase: F92_06360.
* Succinate <=> Succinyl-CoA. ATP + Succinate + CoA <=> ADP + Orthophosphate + Succinyl-CoA (R00405, EC 6.2.1.5). Catalysed by succinyl-CoA synthetase alpha subunit: F92_08605; succinyl-CoA synthetase beta subunit: sucC (F92_08600).
* Succinate <=> Fumarate. Quinone + Succinate <=> Hydroquinone + Fumarate (R02164, EC 1.3.5.1). Catalysed by succinate dehydrogenase flavoprotein subunit: F92_09895; succinate dehydrogenase iron-sulfur subunit: sdhB (F92_09890); succinate dehydrogenase cytochrome b subunit: F92_09905; succinate dehydrogenase membrane anchor subunit: F92_09900.
* Fe-coproporphyrin III <=> Coproporphyrin III. Fe-coproporphyrin III + 2 H+ <=> Coproporphyrin III + Fe2+ (R11329, EC 4.99.1.9). Catalysed by protoporphyrin/coproporphyrin ferrochelatase: F92_04530.
* Aminofructose 6-phosphate <=> Iminoerythrose 4-phosphate. Aminofructose 6-phosphate + D-Ribose 5-phosphate <=> Iminoerythrose 4-phosphate + Sedoheptulose 7-phosphate (R06590, EC 2.2.1.1). Catalysed by transketolase: F92_06330.
* AMP <=> ADP. ATP + AMP <=> 2 ADP (R00127, EC 2.7.4.3). Catalysed by adenylate kinase: adk (F92_04380).
* IMP <=> 1-(5'-Phosphoribosyl)-5-formamido-4-imidazolecarboxamide. IMP + H2O <=> 1-(5'-Phosphoribosyl)-5-formamido-4-imidazolecarboxamide (R01127, EC 3.5.4.10). Catalysed by phosphoribosylaminoimidazolecarboxamide formyltransferase / IMP cyclohydrolase: purH (F92_10685).
* IMP <=> Xanthosine 5'-phosphate. IMP + NAD+ + H2O <=> Xanthosine 5'-phosphate + NADH + H+ (R01130, EC 1.1.1.205). Catalysed by IMP dehydrogenase: F92_08210.
* Xanthosine 5'-phosphate <=> Xanthine. Xanthosine 5'-phosphate + Diphosphate <=> Xanthine + 5-Phospho-alpha-D-ribose 1-diphosphate (R02142, EC 2.4.2.8). Catalysed by hypoxanthine phosphoribosyltransferase: F92_10695.
* Xanthosine <=> Xanthine. Xanthosine + Orthophosphate <=> Xanthine + alpha-D-Ribose 1-phosphate (R02297, EC 2.4.2.1). Catalysed by purine-nucleoside phosphorylase: F92_08135.
* L-Asparagine <=> L-Aspartate. L-Asparagine + H2O <=> L-Aspartate + Ammonia (R00485, EC 3.5.1.1). Catalysed by L-asparaginase / beta-aspartyl-peptidase: F92_07910.
* Sulfate <=> Adenylyl sulfate. ATP + Sulfate <=> Diphosphate + Adenylyl sulfate (R00529, EC 2.7.7.4). Catalysed by sulfate adenylyltransferase subunit 1: F92_05735.
* L-Asparagine <=> L-Aspartate. ATP + L-Aspartate + L-Glutamine + H2O <=> AMP + Diphosphate + L-Asparagine + L-Glutamate (R00578, EC 6.3.5.4). Catalysed by asparagine synthase (glutamine-hydrolysing): F92_03275.
* 5-Phosphoribosylamine <=> 5-Phospho-alpha-D-ribose 1-diphosphate. 5-Phosphoribosylamine + Diphosphate + L-Glutamate <=> L-Glutamine + 5-Phospho-alpha-D-ribose 1-diphosphate + H2O (R01072, EC 2.4.2.14). Catalysed by amidophosphoribosyltransferase: F92_10280.
* L-Leucine <=> 4-Methyl-2-oxopentanoate. L-Leucine + 2-Oxoglutarate <=> 4-Methyl-2-oxopentanoate + L-Glutamate (R01090, EC 2.6.1.42). Catalysed by branched-chain amino acid aminotransferase: F92_00725.
* beta-D-Glucose <=> beta-D-Glucose 6-phosphate. ATP + beta-D-Glucose <=> ADP + beta-D-Glucose 6-phosphate (R01600, EC 2.7.1.2). Catalysed by glucokinase: glk; glucokinase: F92_07080, F92_08475.
* alpha-D-Glucose <=> alpha-D-Glucose 6-phosphate. ATP + alpha-D-Glucose <=> ADP + alpha-D-Glucose 6-phosphate (R01786, EC 2.7.1.2). Catalysed by glucokinase: glk; glucokinase: F92_07080, F92_08475.
* 5-Phosphoribosylamine <=> 5'-Phosphoribosylglycinamide. ATP + 5-Phosphoribosylamine + Glycine <=> ADP + Orthophosphate + 5'-Phosphoribosylglycinamide (R04144, EC 6.3.4.13). Catalysed by fusion protein PurCD: F92_02145.
* 5'-Phosphoribosylglycinamide <=> 5'-Phosphoribosyl-N-formylglycinamide. 10-Formyltetrahydrofolate + 5'-Phosphoribosylglycinamide <=> Tetrahydrofolate + 5'-Phosphoribosyl-N-formylglycinamide (R04325, EC 2.1.2.2). Catalysed by phosphoribosylglycinamide formyltransferase 1: F92_02150.
* 5'-Phosphoribosyl-N-formylglycinamide <=> 2-(Formamido)-N1-(5'-phosphoribosyl)acetamidine. ATP + 5'-Phosphoribosyl-N-formylglycinamide + L-Glutamine + H2O <=> ADP + Orthophosphate + 2-(Formamido)-N1-(5'-phosphoribosyl)acetamidine + L-Glutamate (R04463, EC 6.3.5.3). Catalysed by phosphoribosylformylglycinamidine synthase: F92_10275.
* 2-(Formamido)-N1-(5'-phosphoribosyl)acetamidine <=> Aminoimidazole ribotide. ATP + 2-(Formamido)-N1-(5'-phosphoribosyl)acetamidine <=> ADP + Orthophosphate + Aminoimidazole ribotide (R04208, EC 6.3.3.1). Catalysed by phosphoribosylformylglycinamidine cyclo-ligase: F92_02140.
* Aminoimidazole ribotide <=> 5-Carboxyamino-1-(5-phospho-D-ribosyl)imidazole. ATP + Aminoimidazole ribotide + HCO3- <=> ADP + Orthophosphate + 5-Carboxyamino-1-(5-phospho-D-ribosyl)imidazole (R07404, EC 6.3.4.18). Catalysed by 5-(carboxyamino)imidazole ribonucleotide synthase: F92_02160.
* 5-Carboxyamino-1-(5-phospho-D-ribosyl)imidazole <=> 1-(5-Phospho-D-ribosyl)-5-amino-4-imidazolecarboxylate (R07405, EC 5.4.99.18). Catalysed by 5-(carboxyamino)imidazole ribonucleotide mutase: purE (F92_02155).
* 1-(5-Phospho-D-ribosyl)-5-amino-4-imidazolecarboxylate <=> 1-(5'-Phosphoribosyl)-5-amino-4-(N-succinocarboxamide)-imidazole. ATP + 1-(5-Phospho-D-ribosyl)-5-amino-4-imidazolecarboxylate + L-Aspartate <=> ADP + Orthophosphate + 1-(5'-Phosphoribosyl)-5-amino-4-(N-succinocarboxamide)-imidazole (R04591, EC 6.3.2.6). Catalysed by fusion protein PurCD: F92_02145.
* 1-(5'-Phosphoribosyl)-5-amino-4-(N-succinocarboxamide)-imidazole <=> 1-(5'-Phosphoribosyl)-5-amino-4-imidazolecarboxamide. 1-(5'-Phosphoribosyl)-5-amino-4-(N-succinocarboxamide)-imidazole <=> Fumarate + 1-(5'-Phosphoribosyl)-5-amino-4-imidazolecarboxamide (R04559, EC 4.3.2.2). Catalysed by adenylosuccinate lyase: F92_10225.
* 1-(5'-Phosphoribosyl)-5-amino-4-imidazolecarboxamide <=> 1-(5'-Phosphoribosyl)-5-formamido-4-imidazolecarboxamide. 10-Formyltetrahydrofolate + 1-(5'-Phosphoribosyl)-5-amino-4-imidazolecarboxamide <=> Tetrahydrofolate + 1-(5'-Phosphoribosyl)-5-formamido-4-imidazolecarboxamide (R04560, EC 2.1.2.3). Catalysed by phosphoribosylaminoimidazolecarboxamide formyltransferase / IMP cyclohydrolase: purH.
* 5'-Phosphoribosylglycinamide <=> 5'-Phosphoribosyl-N-formylglycinamide. Formate + ATP + 5'-Phosphoribosylglycinamide <=> ADP + Orthophosphate + 5'-Phosphoribosyl-N-formylglycinamide (R06974, EC 6.3.1.21). Catalysed by phosphoribosylglycinamide formyltransferase 2: purT (F92_00515).
* 2-Octaprenyl-6-methoxy-1,4-benzoquinone <=> 2-Octaprenyl-3-methyl-6-methoxy-1,4-benzoquinone. 2-Octaprenyl-6-methoxy-1,4-benzoquinone + S-Adenosyl-L-methionine <=> 2-Octaprenyl-3-methyl-6-methoxy-1,4-benzoquinone + S-Adenosyl-L-homocysteine (R04990). Catalysed by demethylmenaquinone methyltransferase / 2-methoxy-6-polyprenyl-1,4-benzoquinol methylase: F92_02190.
* 2-Octaprenyl-3-methyl-5-hydroxy-6-methoxy-1,4-benzoquinone <=> Ubiquinone-8. 2-Octaprenyl-3-methyl-5-hydroxy-6-methoxy-1,4-benzoquinone + S-Adenosyl-L-methionine <=> Ubiquinone-8 + S-Adenosyl-L-homocysteine (R05614, EC 2.1.1.64). Catalysed by 2-polyprenyl-6-hydroxyphenyl methylase / 3-demethylubiquinone-9 3-methyltransferase: F92_09070.
* D-Fructose <=> D-Fructose 6-phosphate. ATP + D-Fructose <=> ADP + D-Fructose 6-phosphate (R00760, EC 2.7.1.4). Catalysed by fructokinase: F92_08280.
* Sucrose <=> D-Fructose. Sucrose + H2O <=> D-Fructose + D-Glucose (R00801, EC 3.2.1.26). Catalysed by beta-fructofuranosidase: F92_00300.
* Enzyme N6-(dihydrolipoyl)lysine + NAD+ <=> Enzyme N6-(lipoyl)lysine + NADH + H+ (R07618, EC 1.8.1.4). Catalysed by dihydrolipoyl dehydrogenase: F92_01675.

Other genes on the map:
* F92_00730: pyruvate, orthophosphate dikinase [K01006; EC 2.7.9.1]
* F92_06315: phosphate acyltransferase [K03621; EC 2.3.1.274]

Modules complete in this genome:
* Shikimate pathway, phosphoenolpyruvate + erythrose-4P => chorismate (M00022)
* Tryptophan biosynthesis, chorismate => tryptophan (M00023)
